Glyoxylate and dicarboxylate metabolism in Staphylococcus aureus (strain bovine RF122 / ET3-1)
Subsystem of Path2Models BMID000000140216, a genome-scale metabolic model of Staphylococcus aureus (strain bovine RF122 / ET3-1). It holds 17 reactions and 27 genes.
The model assigns no subsystems; reactions are grouped by the KEGG pathway of their KEGG reaction, so a group may be only a fragment of its pathway. Arrows are two-way because the pipeline did not curate directions.

reaction | equation | compartment | EC | gene rule | PMID
isocitrate hydro-lyase (cis-aconitate-forming) | H2O + cis-aconitate(3-) <-> isocitrate(3-) | intracellular | 4.2.1.3 | SAB1207 | -
citrate hydro-lyase (cis-aconitate-forming) | H2O + cis-aconitate(3-) <-> citrate | intracellular | 4.2.1.3, 4.2.1.4 | SAB1207 or MetaCyc_GJVS_1229_MONOMER | -
acetyl-CoA:oxaloacetate C-acetyltransferase (thioester-hydrolysing) | H2O + acetyl-CoA(4-) + oxaloacetate <-> H(+) + CoA + citrate | intracellular | 2.3.3.1, 2.3.3.3, 4.1.3.7 | SAB1554c or MetaCyc_GJVS_1576_MONOMER | -
Acetyl-CoA:acetyl-CoA C-acetyltransferase | CoA + acetoacetyl-CoA(4-) <-> 2 acetyl-CoA(4-) | intracellular | 2.3.1.16, 2.3.1.9 | SAB0304 or SAB0526 | -
L-Glutamate:ammonia ligase (ADP-forming) | H(+) + L-glutamine zwitterion + ADP + phosphate <-> NH4(+) + ATP + L-glutamate | intracellular | 6.3.1.2 | SAB1172 or MetaCyc_GJVS_1194_MONOMER | -
glycine synthase | glycine + (6S)-5,6,7,8-tetrahydrofolate + NAD(+) <-> NADH(2-) + CO(2) + NH4(+) + (6R)-5,10-methylenetetrahydrofolate | intracellular | 1.4.4.2, 1.8.1.4, 2.1.2.10 | SAB0764 or SAB1409c or MetaCyc_GJVS_984_MONOMER | -
Formate:NAD+ oxidoreductase | formate + NAD(+) <-> NADH(2-) + CO(2) | intracellular | 1.2.1.2 | SAB0117 or SAB2186c or MetaCyc_GJVS_2260_MONOMER | -
Formate:ferricytochrome-b1 oxidoreductase | H(+) + CO(2) + ferrocytochrome b1 <-> formate + ferricytochrome b1 | intracellular | 1.2.2.1 | MetaCyc_GJVS_119_MONOMER | -
10-Formyltetrahydrofolate amidohydrolase | H2O + 10-formyltetrahydrofolate(2-) <-> H(+) + formate + (6S)-5,6,7,8-tetrahydrofolate | intracellular | 3.5.1.10 | - | -
5,10-Methylenetetrahydrofolate:glycine hydroxymethyltransferase | (6R)-5,10-methylenetetrahydrofolate + H2O + glycine <-> L-serine + (6S)-5,6,7,8-tetrahydrofolate | intracellular | 2.1.2.1 | SAB1997c or SAB1409c or MetaCyc_GJVS_2062_MONOMER | -
L-Serine:glyoxylate aminotransferase | L-serine + glyoxylate <-> glycine + 3-hydroxypyruvate | intracellular | 2.6.1.45 | SAB1997c | -
D-Glycerate:NAD+ 2-oxidoreductase | H(+) + NADH(2-) + 3-hydroxypyruvate <-> D-glycerate + NAD(+) | intracellular | 1.1.1.26, 1.1.1.29, 1.1.1.79, 1.1.1.81 | MetaCyc_GJVS_816_MONOMER | -
ATP:(R)-glycerate 3-phosphotransferase | H(+) + 3-phospho-D-glycerate + ADP <-> D-glycerate + ATP | intracellular | 2.7.1.31 | SAB0694 or SAB2314 or MetaCyc_GJVS_713_MONOMER or MetaCyc_GJVS_2388_MONOMER | -
(S)-malate:NAD+ oxidoreductase | H(+) + NADH(2-) + oxaloacetate <-> NAD(+) + (S)-malate | intracellular | 1.1.1.299, 1.1.1.37, 1.1.1.38 | MetaCyc_GJVS_182_MONOMER | -
2-Phosphoglycolate phosphohydrolase | H2O + 2-phosphonatoglycolate(3-) <-> glycolate + phosphate | intracellular | 3.1.3.18 | SAB0506 | -
hydrogen-peroxide:hydrogen-peroxide oxidoreductase | 2 H2O + dioxygen <-> 2 hydrogen peroxide | intracellular | 1.11.1.21, 1.11.1.6 | SAB1192 or MetaCyc_GJVS_1214_MONOMER | -
(3R)-3-Hydroxybutanoyl-CoA hydro-lyase | H2O + crotonoyl-CoA(4-) <-> (R)-3-hydroxybutanoyl-CoA(4-) | intracellular | 1.1.1.36, 4.2.1.55 | MetaCyc_GJVS_934_MONOMER | -